# Pentose phosphate pathway - Vibrio cholerae O1 El Tor MS6
KEGG pathway vcs00030
Organism: Vibrio cholerae O1 El Tor MS6 (Prokaryotes > Bacteria > other Gammaproteobacteria > Vibrio)
Genes are placed on KEGG's reference pathway by orthology. The organism may not use every step.
Class: Metabolism > Carbohydrate metabolism

## Pentose phosphate pathway (Pentose phosphate cycle) (module M00004, complete in this genome)
1. beta-D-Glucose 6-phosphate => D-Glucono-1,5-lactone 6-phosphate. beta-D-Glucose 6-phosphate + NADP+ <=> D-Glucono-1,5-lactone 6-phosphate + NADPH + H+ (R02736, EC 1.1.1.363, 1.1.1.49). Catalysed by glucose-6-phosphate 1-dehydrogenase: MS6_A0935. Alternatively: beta-D-Glucose 6-phosphate + NAD+ <=> D-Glucono-1,5-lactone 6-phosphate + NADH + H+ (R10907, EC 1.1.1.363). Catalysed by glucose-6-phosphate 1-dehydrogenase: MS6_A0935.
2. D-Glucono-1,5-lactone 6-phosphate => 6-Phospho-D-gluconate. D-Glucono-1,5-lactone 6-phosphate + H2O <=> 6-Phospho-D-gluconate (R02035, EC 3.1.1.31). Catalysed by 6-phosphogluconolactonase: MS6_A0936.
3. 6-Phospho-D-gluconate => D-Ribulose 5-phosphate. 6-Phospho-D-gluconate + NADP+ <=> D-Ribulose 5-phosphate + CO2 + NADPH + H+ (R01528, EC 1.1.1.44). Catalysed by 6-phosphogluconate dehydrogenase: MS6_A0937. Alternatively: 6-Phospho-D-gluconate + NAD+ <=> D-Ribulose 5-phosphate + CO2 + NADH + H+ (R10221, EC 1.1.1.343). Catalysed by 6-phosphogluconate dehydrogenase: MS6_A0937.
4. D-Ribulose 5-phosphate <=> D-Xylulose 5-phosphate (R01529, EC 5.1.3.1). Catalysed by ribulose-phosphate 3-epimerase: MS6_2346.
5. From the product of step 3: D-Ribulose 5-phosphate <=> D-Ribose 5-phosphate. D-Ribose 5-phosphate <=> D-Ribulose 5-phosphate (R01056, EC 5.3.1.6). Catalysed by ribose 5-phosphate isomerase A: MS6_2210.
6. D-Ribose 5-phosphate + D-Xylulose 5-phosphate <=> Sedoheptulose 7-phosphate + D-Glyceraldehyde 3-phosphate. Sedoheptulose 7-phosphate + D-Glyceraldehyde 3-phosphate <=> D-Ribose 5-phosphate + D-Xylulose 5-phosphate (R01641, EC 2.2.1.1). Catalysed by transketolase: MS6_0326, MS6_A0673.
7. Sedoheptulose 7-phosphate + D-Glyceraldehyde 3-phosphate <=> D-Erythrose 4-phosphate + D-Fructose 6-phosphate (R08575, EC 2.2.1.2). Catalysed by transaldolase: MS6_A0672.
8. D-Erythrose 4-phosphate + D-Xylulose 5-phosphate <=> D-Fructose 6-phosphate + D-Glyceraldehyde 3-phosphate. D-Fructose 6-phosphate + D-Glyceraldehyde 3-phosphate <=> D-Erythrose 4-phosphate + D-Xylulose 5-phosphate (R01067, EC 2.2.1.1). Catalysed by transketolase: MS6_0326, MS6_A0673.
9. D-Fructose 6-phosphate <=> alpha-D-Glucose 6-phosphate. alpha-D-Glucose 6-phosphate <=> D-Fructose 6-phosphate (R13199, EC 5.3.1.9). Catalysed by glucose-6-phosphate isomerase: MS6_0230.
10. alpha-D-Glucose 6-phosphate <=> beta-D-Glucose 6-phosphate (R02739, EC 5.3.1.9). Catalysed by glucose-6-phosphate isomerase: MS6_0230.

## Entner-Doudoroff pathway, glucose-6P => glyceraldehyde-3P + pyruvate (module M00008, complete in this genome)
1. beta-D-Glucose 6-phosphate => D-Glucono-1,5-lactone 6-phosphate. Reaction R02736 (MS6_A0935), as in step 1 of module M00004.
2. D-Glucono-1,5-lactone 6-phosphate => 6-Phospho-D-gluconate. Reaction R02035 (MS6_A0936), as in step 2 of module M00004.
3. 6-Phospho-D-gluconate => 2-Dehydro-3-deoxy-6-phospho-D-gluconate. 6-Phospho-D-gluconate <=> 2-Dehydro-3-deoxy-6-phospho-D-gluconate + H2O (R02036, EC 4.2.1.12). Catalysed by phosphogluconate dehydratase: MS6_0152.
4. 2-Dehydro-3-deoxy-6-phospho-D-gluconate <=> D-Glyceraldehyde 3-phosphate + Pyruvate (R05605, EC 4.1.2.14). Catalysed by 2-dehydro-3-deoxyphosphogluconate aldolase / (4S)-4-hydroxy-2-oxoglutarate aldolase: MS6_0149.

## Formaldehyde assimilation, ribulose monophosphate pathway (module M00345, partly present)
1. D-Ribulose 5-phosphate + Formaldehyde <=> D-arabino-Hex-3-ulose 6-phosphate. Reaction R05338. No gene is listed for this step.
2. D-arabino-Hex-3-ulose 6-phosphate <=> D-Fructose 6-phosphate. Reaction R05339. No gene is listed for this step.
3. D-Fructose 6-phosphate => D-Fructose 1,6-bisphosphate. ATP + D-Fructose 6-phosphate <=> ADP + D-Fructose 1,6-bisphosphate (R00756, EC 2.7.1.11). Catalysed by 6-phosphofructokinase 1: MS6_2405.
4. D-Fructose 1,6-bisphosphate <=> D-Glyceraldehyde 3-phosphate. D-Fructose 1,6-bisphosphate <=> Glycerone phosphate + D-Glyceraldehyde 3-phosphate (R01068, EC 4.1.2.13). Catalysed by fructose-bisphosphate aldolase, class II: MS6_0331.

## Further reactions
  D-Ribose 5-phosphate <=> 5-Phospho-alpha-D-ribose 1-diphosphate. ATP + D-Ribose 5-phosphate <=> AMP + 5-Phospho-alpha-D-ribose 1-diphosphate (R01049, EC 2.7.6.1). Catalysed by ribose-phosphate pyrophosphokinase: MS6_1933.
  D-Fructose 1,6-bisphosphate => D-Fructose 6-phosphate. D-Fructose 1,6-bisphosphate + H2O <=> D-Fructose 6-phosphate + Orthophosphate (R00762, EC 3.1.3.11). Catalysed by fructose-1,6-bisphosphatase II: MS6_2404; fructose-1,6-bisphosphatase I: MS6_2267.
  alpha-D-Glucose 6-phosphate <=> beta-D-Fructose 6-phosphate (R02740, EC 5.3.1.9). Catalysed by glucose-6-phosphate isomerase: MS6_0230.
  D-Gluconic acid => 6-Phospho-D-gluconate. ATP + D-Gluconic acid <=> ADP + 6-Phospho-D-gluconate (R01737, EC 2.7.1.12). Catalysed by gluconokinase: MS6_0151.
  D-Ribose <=> D-Ribose 5-phosphate. ATP + D-Ribose <=> ADP + D-Ribose 5-phosphate (R01051, EC 2.7.1.15). Catalysed by ribokinase: MS6_A0113.
  alpha-D-Ribose 1-phosphate <=> D-Ribose 5-phosphate (R01057, EC 5.4.2.2, 5.4.2.7). Catalysed by phosphoglucomutase: MS6_1855; phosphopentomutase: MS6_2082.
  2-Deoxy-D-ribose 1-phosphate <=> 2-Deoxy-D-ribose 5-phosphate (R02749, EC 5.4.2.7). Catalysed by phosphopentomutase: MS6_2082.
  2-Deoxy-D-ribose 5-phosphate <=> D-Glyceraldehyde 3-phosphate. 2-Deoxy-D-ribose 5-phosphate <=> D-Glyceraldehyde 3-phosphate + Acetaldehyde (R01066, EC 4.1.2.4). Catalysed by deoxyribose-phosphate aldolase: MS6_2084.
  Deoxyribose <=> 2-Deoxy-D-ribose 5-phosphate. 2-Deoxy-D-ribose 5-phosphate + ADP <=> Deoxyribose + ATP (R02750, EC 2.7.1.15). Catalysed by ribokinase: MS6_A0113.

## Modules complete in this genome
  Pentose phosphate pathway (Pentose phosphate cycle) (M00004)
  PRPP biosynthesis, ribose-5P => PRPP (M00005)
  Pentose phosphate pathway, oxidative phase, glucose-6P => ribulose-5P (M00006)
  Pentose phosphate pathway, non-oxidative phase, fructose-6P => ribose-5P (M00007)
  Entner-Doudoroff pathway, glucose-6P => glyceraldehyde-3P + pyruvate (M00008)
